SRR9220595.asm1 (Gibbons-Lab/2021_microbiome_course_data): Transport, Outer Membrane
Organism: an organism or community that the file does not name
92 reactions and 26 genes.
The model file names no subsystems; reactions are grouped by the subsystem or pathway that their identifiers have in BiGG, VMH, KEGG or MetaCyc, so a group may be only a fragment of its pathway.

reaction | equation | compartment | EC | gene rule | PMID
14GLUCANtexi: 1,4-alpha-D-glucan transport via diffusion (extracellular to periplasm) irreversible | 1,4-alpha-D-glucan [extracellular space] -> 1,4-alpha-D-glucan [periplasm] | several | 2.4.1.161 | k141_46_27 | -
25DKGLCNtex: 2 5 diketo D gluconate transport via diffusion  extracellular to periplasm | 2,5-diketo-D-gluconate [extracellular space] <-> 2,5-diketo-D-gluconate [periplasm] | several | - | - | -
3MBtex: 3-methylbutanoic acid transport via diffusion (extracellular to periplasm) | 3-Methylbutanoic acid [extracellular space] <-> 3-Methylbutanoic acid [periplasm] | several | - | - | -
3OXOADPt_ex: 3OXOADPt LPAREN ex RPAREN | 3-Oxoadipate [extracellular space] <-> 3-Oxoadipate [periplasm] | several | - | - | -
4ABZGLUtex: P-aminobenzoyl glutamate transport via diffusion (extracellular to periplasm) | 4-aminobenzoyl-glutamate [extracellular space] <-> 4-aminobenzoyl-glutamate [periplasm] | several | - | k141_106_26 or k141_219_6 or k141_467_94 or k141_708_6 | -
4OXPTNtex: 4 Oxopentanoate transport via diffusion | 4 Oxopentanoate [extracellular space] <-> 4 Oxopentanoate [periplasm] | several | - | - | -
6ATHAtexi: 6 acetylthiohexanoic acid transport via diffusion  extracellular to periplasm | 6 acetylthiohexanoic acid [extracellular space] -> 6 acetylthiohexanoic acid [periplasm] | several | - | - | -
ACNAMtex: N-acetylneuraminate transport via diffusion (extracellular to periplasm) | N-Acetylneuraminate [extracellular space] <-> N-Acetylneuraminate [periplasm] | several | - | k141_139_10 or k141_219_6 or k141_467_94 | -
ADNtex: Adenosine transport via diffusion (extracellular to periplasm) | Adenosine [extracellular space] <-> Adenosine [periplasm] | several | - | k141_161_38 | -
AI2tex: Ai2 transport, outer membrane | (2R,4S)-2-methyl-2,3,3,4-tetrahydroxytetrahydrofuran [extracellular space] <-> (2R,4S)-2-methyl-2,3,3,4-tetrahydroxytetrahydrofuran [periplasm] | several | - | k141_106_26 or k141_219_6 or k141_467_94 or k141_708_6 | -
ALAHIStex: L Alaninylhistidine transport via diffusion  extracellular to periplasm | L alaninylhistidine [extracellular space] <-> L alaninylhistidine [periplasm] | several | - | - | -
ALALEUtex: L Alaninylleucine transport via diffusion  extracellular to periplasm | L alaninylleucine [extracellular space] <-> L alaninylleucine [periplasm] | several | - | - | -
ALATHRtex: L Alaninylthreonine transport via diffusion  extracellular to periplasm | L alaninylthreonine [extracellular space] <-> L alaninylthreonine [periplasm] | several | - | - | -
ALATRPtex: L Alaninyltryptophan transport via diffusion  extracellular to periplasm | L alaninyltryptophan [extracellular space] <-> L alaninyltryptophan [periplasm] | several | - | - | -
APCtex: Ampicilin transport  extracellular | Ampicillin [extracellular space] <-> Ampicillin [periplasm] | several | - | - | -
ASO4tex: Arsenate transporter (extracellular to periplasm) | Arsenate [extracellular space] <-> Arsenate [periplasm] | several | - | - | -
BZALCtex: Benzyl alcohol transport via diffusion (extraorganism to periplasm) | Benzyl alcohol [periplasm] <-> Benzyl alcohol [extracellular space] | several | - | - | -
BZtex: Benzoate transport via diffusion (extracellular to periplasm) | Benzoate [extracellular space] <-> Benzoate [periplasm] | several | - | - | -
CARNtex: L Carnosine transport via diffusion  extracellular to periplasm | L-Carnosine [extracellular space] <-> L-Carnosine [periplasm] | several | - | - | -
CATECHOLtex: Catechol transport via diffusion  extracellular to periplasm | Catechol [extracellular space] <-> Catechol [periplasm] | several | - | - | -
CMtpp: Chloramphenicol transport via TolC system | Chloramphenicol [periplasm] + H+ [periplasm] -> Chloramphenicol [extracellular space] + H+ [cytosol] | several | - | (k141_139_73 and k141_161_88 and k141_161_89) or (k141_139_73 and k141_161_89 and k141_352_58) or (k141_161_88 and k141_161_89 and k141_223_8) or (k141_342_53 and k141_342_54 and k141_342_55) | -
CPGNtonex: Coprogen transport via ton system (extracellular) | Coprogen [extracellular space] + H+ [periplasm] -> Coprogen [periplasm] + H+ [cytosol] | several | - | (k141_139_46 and k141_139_47 and k141_423_24) or (k141_139_46 and k141_139_47 and k141_345_71 and k141_423_24) | -
CREATtex: Creatine transport via diffusion  extracellular to periplasm | Creatine cytosol [extracellular space] <-> Creatine cytosol [periplasm] | several | - | - | -
CU2tonex: Cupper transport via ton system  extracellular | Copper [extracellular space] + H+ [periplasm] -> Copper [periplasm] + H+ [cytosol] | several | - | k141_139_46 and k141_139_47 | -
DADNtex: Deoxyadenosine transport via diffusion (extracellular to periplasm) | Deoxyadenosine [extracellular space] <-> Deoxyadenosine [periplasm] | several | - | k141_161_38 | -
DCYTtex: Deoxycytidine transport via diffusion (extracellular to periplasm) | Deoxycytidine [extracellular space] <-> Deoxycytidine [periplasm] | several | - | k141_161_38 | -
DDCAtexi: Fatty acid (dodecanoate) transport via facilitated irreversible diffusion (extracellular to periplasm) | Dodecanoate (n-C12:0) [extracellular space] -> Dodecanoate (n-C12:0) [periplasm] | several | - | k141_219_137 | -
DORNtex: D ornithine transport via diffusion  extracellular to periplasm | D-Ornithine [extracellular space] <-> D-Ornithine [periplasm] | several | - | - | -
DOXRBCNtpp: Doxorubicin transport via TolC system | Doxorubicin [periplasm] + H+ [periplasm] -> Doxorubicin [extracellular space] + H+ [cytosol] | several | - | (k141_139_73 and k141_161_88 and k141_161_89) or (k141_139_73 and k141_161_89 and k141_352_58) | -
DURItex: Deoxyuridine transport via diffusion (extracellular to periplasm) | Deoxyuridine [extracellular space] <-> Deoxyuridine [periplasm] | several | - | k141_161_38 | -
DVALtex: D valine transport via diffusion  extracellular to periplasm | D Valine [extracellular space] <-> D Valine [periplasm] | several | - | - | -
FADtex: FAD transport, outer membrane | FAD [periplasm] <-> FAD [extracellular space] | several | - | k141_106_26 or k141_219_6 or k141_467_94 or k141_708_6 | -
FE3DCITtonex: Ferric-dicitrate transport via ton system (extracellular) | Fe(III)dicitrate [extracellular space] + H+ [periplasm] -> Fe(III)dicitrate [periplasm] + H+ [cytosol] | several | - | (k141_139_46 and k141_139_47 and k141_472_75) or (k141_139_46 and k141_139_47 and k141_1_108 and k141_423_24) or (k141_139_46 and k141_139_47 and k141_423_24 and k141_472_75) | -
FE3DHBZStonex: Ferric 2,3-dihydroxybenzoylserine transport via ton system (extracellular) | Ferric 2,3-dihydroxybenzoylserine [extracellular space] + H+ [periplasm] -> Ferric 2,3-dihydroxybenzoylserine [periplasm] + H+ [cytosol] | several | - | (k141_139_46 and k141_139_47 and k141_423_24) or (k141_139_46 and k141_139_47 and k141_220_94 and k141_423_24) or (k141_139_46 and k141_139_47 and k141_423_24 and k141_631_33) | -
FE3HOXtonex: Fe(III)hydroxamine transport via ton system (extracellular) | Fe(III)hydroxamate [extracellular space] + H+ [periplasm] -> Fe(III)hydroxamate [periplasm] + H+ [cytosol] | several | - | (k141_139_46 and k141_139_47 and k141_423_24) or (k141_139_46 and k141_139_47 and k141_423_24 and k141_461_190) | -
FEENTERtonex: Fe-enterobactin transport via ton system (extracellular) | Fe-enterobactin [extracellular space] + H+ [periplasm] -> Fe-enterobactin [periplasm] + H+ [cytosol] | several | - | (k141_139_46 and k141_139_47 and k141_253_2) or (k141_139_46 and k141_139_47 and k141_423_24) or (k141_139_46 and k141_139_47 and k141_253_2 and k141_423_24) | -
FEOXAMtonex: Ferroxamine transport via ton system (extracellular) | Generic ferrioxamine-Fe-III [extracellular space] + H+ [periplasm] -> Generic ferrioxamine-Fe-III [periplasm] + H+ [cytosol] | several | - | (k141_139_46 and k141_139_47 and k141_423_24) or (k141_139_46 and k141_139_47 and k141_461_190) or (k141_139_46 and k141_139_47 and k141_423_24 and k141_461_190) | -
FMNtex: FMN transport, outer membrane | FMN C17H19N4O9P [periplasm] <-> FMN C17H19N4O9P [extracellular space] | several | - | k141_106_26 or k141_219_6 or k141_467_94 or k141_708_6 | -
FUSAtpp: Fusidic acid transport via TolC system | Fusidic acid [periplasm] + H+ [periplasm] -> Fusidic acid [extracellular space] + H+ [cytosol] | several | - | (k141_139_73 and k141_161_88 and k141_161_89) or (k141_139_73 and k141_161_89 and k141_352_58) | -
GLYGLNtex: L Glycinylglutamine transport via diffusion  extracellular to periplasm | L glycinylglutamine [extracellular space] <-> L glycinylglutamine [periplasm] | several | - | - | -
GLYGLUtex: L Histidinylglycine transport via diffusion  extracellular to periplasm | L glycinylglutamate [extracellular space] <-> L glycinylglutamate [periplasm] | several | - | - | -
GLYGLYtex: L Glycinylglycine transport via diffusion  extracellular to periplasm | Glycylglycine [extracellular space] <-> Glycylglycine [periplasm] | several | - | - | -
GLYMETtex: L Glycinylmethionine transport via diffusion  extracellular to periplasm | L Glycinylmethionine [extracellular space] <-> L Glycinylmethionine [periplasm] | several | - | - | -
GLYPHEtex: L GlyPhe transport via diffusion  extracellular to periplasm | Glycylphenylalanine [extracellular space] <-> Glycylphenylalanine [periplasm] | several | - | - | -
GLYSERtex: L Glycinylserine transport via diffusion  extracellular to periplasm | L glycinylserine [extracellular space] <-> L glycinylserine [periplasm] | several | - | - | -
GUAtex: Guanine transport via diffusion (extracellular to periplasm) | Guanine [extracellular space] <-> Guanine [periplasm] | several | - | k141_161_38 | -
HAT40tex: S 3 Hydroxyacetylthio acid transport diffusion C40  extracellularperiplasm | 3 Hydroxy 4 acetylthiobutanoic acid [periplasm] <-> 3 Hydroxy 4 acetylthiobutanoic acid [extracellular space] | several | - | - | -
HCO3tex: Bicarbonate transport via diffusion (extracellular to periplasm) | Bicarbonate [extracellular space] <-> Bicarbonate [periplasm] | several | - | - | -
HDCAtexi: Hexadecanoate transport via facilitated irreversible diffusion (extracellular to periplasm) | Hexadecanoate (n-C16:0) [extracellular space] -> Hexadecanoate (n-C16:0) [periplasm] | several | - | k141_219_137 | -
HDCEAtexi: Hexadecenoate transport via facilitated irreversible diffusion (extracellular to periplasm) | Hexadecenoate (n-C16:1) [extracellular space] -> Hexadecenoate (n-C16:1) [periplasm] | several | - | k141_219_137 | -
HISGLYtex: L Histidinylglycine transport via diffusion  extracellular to periplasm | L histidinylglycine [extracellular space] <-> L histidinylglycine [periplasm] | several | - | - | -
HISHIStex: L Histidinylhistidine transport via diffusion  extracellular to periplasm | L histidinylhistidine [extracellular space] <-> L histidinylhistidine [periplasm] | several | - | - | -
HPAtex: 4-hydroxyphenylacetate transport via diffusion (extracellular to periplasm) | 4-Hydroxyphenylacetate [extracellular space] <-> 4-Hydroxyphenylacetate [periplasm] | several | - | k141_106_26 or k141_219_6 or k141_467_94 or k141_708_6 | -
HPAtexi: Heptanoate transport via diffusion  extracellular to periplasm | Heptanoate [extracellular space] -> Heptanoate [periplasm] | several | - | - | -
IND3ACtex: Indole 3 acetate transport  exterior | Indole 3 acetate [periplasm] <-> Indole 3 acetate [extracellular space] | several | - | - | -
INStex: Inosine transport via diffusion (extracellular to periplasm) | Inosine [extracellular space] <-> Inosine [periplasm] | several | - | k141_161_38 | -
LEULEUtex: Leucylleucine transport via diffusion  extracellular to periplasm | Leucylleucine [extracellular space] <-> Leucylleucine [periplasm] | several | - | - | -
LNLCtexi: Linoleic acid  n C182  transport periplasm | Linoleic acid (all cis C18:2) n-6 [extracellular space] -> Linoleic acid (all cis C18:2) n-6 [periplasm] | several | - | - | -
MALTHXtexi: Maltohexaose transport via diffusion (extracellular to periplasm) irreversible | Maltohexaose [extracellular space] -> Maltohexaose [periplasm] | several | - | k141_46_27 | -
MALTPTtexi: MaltopentaoseMaltotriose transport via diffusion (extracellular to periplasm) irreversible | Maltopentaose [extracellular space] -> Maltopentaose [periplasm] | several | - | k141_46_27 | -
MALTTRtexi: Maltotriose transport via diffusion (extracellular to periplasm) irreversible | Maltotriose [extracellular space] -> Maltotriose [periplasm] | several | - | k141_46_27 | -
MALTTTRtexi: MaltotetraoseMaltotriose transport via diffusion (extracellular to periplasm) irreversible | Maltotetraose [extracellular space] -> Maltotetraose [periplasm] | several | - | k141_46_27 | -
MALTtexi: MaltoseMaltotriose transport via diffusion (extracellular to periplasm) irreversible | Maltose [extracellular space] -> Maltose [periplasm] | several | - | k141_46_27 | -
METGLCURtex: 1-O-methyl-Beta-D-glucuronate via diffusion (extracellular) | 1-O-methyl-Beta-D-glucuronate [extracellular space] <-> 1-O-methyl-Beta-D-glucuronate [periplasm] | several | - | k141_106_26 or k141_219_6 or k141_467_94 or k141_708_6 | -
MINOHPtexi: Myo-inositol phosphate transport via diffusion (extracellular to periplasm) | Myo-Inositol hexakisphosphate [extracellular space] -> Myo-Inositol hexakisphosphate [periplasm] | several | - | - | -
M_Xylt1: M xylene  outer membrane porin transport | M-Xylene [extracellular space] <-> M-Xylene [periplasm] | several | - | - | -
NONAtexi: Nonanoate transport via diffusion  extracellular to periplasm | Nonanoate [extracellular space] -> Nonanoate [periplasm] | several | - | - | -
OCDCAtexi: Octadecanoate transport via facilitated irreversible diffusion (extracellular to periplasm) | Octadecanoate (n-C18:0) [extracellular space] -> Octadecanoate (n-C18:0) [periplasm] | several | - | k141_219_137 | -
OCDCEAtexi: Octadecenoate (n-C18:1) transport via facilitated irreversible diffusion (extracellular to periplasm) | Octadecenoate (n-C18:1) [extracellular space] -> Octadecenoate (n-C18:1) [periplasm] | several | - | k141_219_137 | -
PEALtex: Phenylethanol transport difusion | Phenylethyl alcohol [extracellular space] <-> Phenylethyl alcohol [periplasm] | several | - | - | -
PENTSOtex: Pentasulfonate transport via diffusion  extracellular to periplasm | Pentanesulfonate [extracellular space] <-> Pentanesulfonate [periplasm] | several | - | - | -
PHEDCAtexi: 1  Phenyldecanoic acid transport via diffusion  extracellular to periplasm | 10 Phenyldecanoic acid [extracellular space] -> 10 Phenyldecanoic acid [periplasm] | several | - | - | -
PHEHPAtexi: 7 Phenylheptanoic acid transport via diffusion  extracellular to periplasm | 7 Phenylheptanoic acid [extracellular space] -> 7 Phenylheptanoic acid [periplasm] | several | - | - | -
PHEHXAtexi: 6 Phenylhexanoic transport via diffusion  extracellular to periplasm | 6 Phenylhexanoic acid [extracellular space] -> 6 Phenylhexanoic acid [periplasm] | several | - | - | -
PHENONAtexi: 9 Phenylnonanoic acid transport via diffusion  extracellular to periplasm | 9 Phenylnonanoic acid [extracellular space] -> 9 Phenylnonanoic acid [periplasm] | several | - | - | -
PHEOCTAtexi: 8 Phenyloctanoic acid transport via diffusion  extracellular to periplasm | 8 Phenyloctanoic acid [extracellular space] -> 8 Phenyloctanoic acid [periplasm] | several | - | - | -
PHEPTtexi: 5 Phenylvaleric acid transport via diffusion  extracellular to periplasm | 5 phenylvaleric acid [extracellular space] -> 5 phenylvaleric acid [periplasm] | several | - | - | -
PTAtex: Pentanoate transport via diffusion (extracellular to periplasm) | Pentanoate [extracellular space] <-> Pentanoate [periplasm] | several | - | - | -
PTSLAtexi: 6E  Octadec 6 enoic acid transport via facilitated irreversible diffusion  extracellular to periplasm | Petroselaidic acid [extracellular space] -> Petroselaidic acid [periplasm] | several | - | - | -
P_Xylt1: P xylene  outer membrane porin transport | P-methyltoluene [extracellular space] <-> P-methyltoluene [periplasm] | several | - | - | -
SALCHS4FEtonex: Salmochelin S4 Fe III transport via ton system extracellular | H+ [periplasm] + Salmochelin-S4-Fe-III [extracellular space] -> H+ [cytosol] + Salmochelin-S4-Fe-III [periplasm] | several | - | (k141_139_46 and k141_139_47 and k141_253_2 and k141_423_24) or (k141_139_46 and k141_139_47 and k141_423_24 and k141_631_33) | -
SHEMEtonex: Siroheme ton dependend transport system  extracellular to periplasm | H+ [periplasm] + Siroheme [extracellular space] -> H+ [cytosol] + Siroheme [periplasm] | several | - | k141_139_46 and k141_139_47 and k141_253_2 | -
TNTtex: Trinitrotoluene transport via diffusion  extracellular to periplasm  irreversible | 2 4 6 Trinitrotoluene [extracellular space] -> 2 4 6 Trinitrotoluene [periplasm] | several | - | - | -
TTDCAtexi: Tetradecanoate transport via facilitated irreversible diffusion (extracellular to periplasm) | Tetradecanoate (n-C14:0) [extracellular space] -> Tetradecanoate (n-C14:0) [periplasm] | several | - | k141_219_137 | -
TTDCEAtexi: Tetradecenoate transport via facilitated irreversible diffusion (extracellular to periplasm) | Tetradecenoate (n-C14:1) [extracellular space] -> Tetradecenoate (n-C14:1) [periplasm] | several | - | k141_219_137 | -
TTRCYCtpp: Tetracycline transport via TolC system | H+ [periplasm] + Tetracycline [periplasm] -> H+ [cytosol] + Tetracycline [extracellular space] | several | - | (k141_139_73 and k141_161_88 and k141_161_89) or (k141_139_73 and k141_161_89 and k141_352_58) or (k141_161_88 and k141_161_89 and k141_223_8) or (k141_342_53 and k141_342_54 and k141_342_55) | -
URItex: Uridine transport via diffusion (extracellular to periplasm) | Uridine [extracellular space] <-> Uridine [periplasm] | several | - | k141_161_38 | -
VACCtex: Vacenic acid  transport via  extracellular to periplasm | Vaccenic acid [extracellular space] -> Vaccenic acid [periplasm] | several | - | - | -
NOVBCNtex: Novobiocin transport via diffusion (extracellular to periplasm) | Novobiocin [extracellular space] <-> Novobiocin [periplasm] | several | - | none (spontaneous) | -
NOVBCNtpp: Novobiocin transport via TolC system | H+ [periplasm] + Novobiocin [periplasm] -> H+ [cytosol] + Novobiocin [extracellular space] | several | - | (k141_139_73 and k141_161_88 and k141_161_89) or (k141_139_73 and k141_161_89 and k141_352_58) | -
PHEMEtiex: Protoheme transport irreversible out via diffusion (periplasm to extracellular) | Protoheme [periplasm] -> Protoheme [extracellular space] | several | - | - | -
PHEMEtonex: Heme ton dependend transport system  extracellular to periplasm | H+ [periplasm] + Protoheme [extracellular space] -> H+ [cytosol] + Protoheme [periplasm] | several | - | k141_139_46 and k141_139_47 and k141_253_2 | -